AGORA2 Escherichia coli KTE59: Methane metabolism
Organism: Escherichia coli KTE59
5 reactions and 6 genes.

1. 6-phospho-3-hexuloisomerase (6P3HXI), EC 5.3.1.27
   D-arabino-6-Phospho-hex-3-ulose <=> D-Fructose 6-phosphate  (cytosol)
   Genes: WP_000339041.1 or (WP_001149592.1 or A1SQ_RS02925)
   MetaNetX MNXR85335

2. alpha,beta-Dihydroxyethyl-TPP:formaldehyde glycolaldehydetransferase (FALDGAT)
   alpha,beta-Dihydroxyethyl-ThDP + formaldehyde <=> glycerone + H+ + Thiamine diphosphate  (cytosol)
   Genes: WP_000006815.1

3. D-Xylulose-5-phosphate:formaldehyde glycolaldehydetransferase (X5PGAT)
   formaldehyde + D-xylulose 5-phosphate(2-) <=> glycerone + Glyceraldehyde 3-phosphate  (cytosol)
   Genes: WP_000006815.1

4. formaldehyde dehydrogenase (FALDH2), EC 1.1.1, 1.1.1.284
   hydroxymethylglutathione + NAD+ <=> S-formylglutathionate(1-) + H+ + NADH  (cytosol)
   Genes: WP_000842109.1 or A1SQ_RS19450
   MetaNetX MNXR2062

5. S-(hydroxymethyl)glutathione:NADP+ oxidoreductase (SHMGTyOX), EC 1.1.1.284
   S-(hydroxymethyl)glutathione(1-) + NADP+ <=> S-formylglutathionate(1-) + H+ + NADPH  (cytosol)
   Genes: A1SQ_RS19450 or WP_000842109.1
   MetaNetX MNXR8605

Genes: WP_000339041.1, WP_001149592.1, A1SQ_RS02925, WP_000006815.1, WP_000842109.1, A1SQ_RS19450